Transport, Inner Membrane in an organism or community that the file does not name
Subsystem of 947 (emmaatlls/git_repository), a genome-scale metabolic model of an organism or community that the file does not name. It holds 11 reactions.
The model file names no subsystems; reactions are grouped by the subsystem or pathway that their identifiers have in BiGG, VMH, KEGG or MetaCyc, so a group may be only a fragment of its pathway.

- D-Alanyl-D-alanine [periplasm] + ATP [cytosol] + H2O [cytosol] -> ADP [cytosol] + D-Alanyl-D-alanine [cytosol] + H+ [cytosol] + Phosphate [cytosol]. D-alanyl-D-alanine (DalaDala) transport via ABC system (periplasm), no gene assigned.
- CO2 [periplasm] <-> CO2 [cytosol]. CO2 transporter via diffusion (periplasm), spontaneous (no gene).
- D-Alanine [periplasm] + H+ [periplasm] -> D-Alanine [cytosol] + H+ [cytosol]. D-alanine transport in via proton symport (periplasm), no gene assigned.
- Flavin adenine dinucleotide oxidized [cytosol] -> Flavin adenine dinucleotide oxidized [periplasm]. FAD transporter, periplasm, no gene assigned.
- H2O [periplasm] <-> H2O [cytosol]. H2O transport via diffusion (periplasm), spontaneous (no gene).
- ATP [cytosol] + H2O [cytosol] + KDO(2)-lipid IV(A) [cytosol] -> ADP [cytosol] + H+ [cytosol] + KDO(2)-lipid IV(A) [periplasm] + Phosphate [cytosol]. KDO(2)-lipid IV A transport via ABC system (periplasm), no gene assigned.
- Methanol [periplasm] <-> Methanol [cytosol]. Methanol reversible transport via diffusion (periplasm), spontaneous (no gene).
- ATP [cytosol] + H2O [cytosol] + Phosphatidylethanolamine (dihexadecanoyl, n-C16:0) [cytosol] -> ADP [cytosol] + H+ [cytosol] + Phosphatidylethanolamine (dihexadecanoyl, n-C16:0) [periplasm] + Phosphate [cytosol]. Phosphatidylethanolamine transport via ABC system (n-C16:0, periplasm), no gene assigned.
- ATP [cytosol] + H2O [cytosol] + Phosphatidylethanolamine (dihexadec-9enoyl, n-C16:1) [cytosol] -> ADP [cytosol] + H+ [cytosol] + Phosphatidylethanolamine (dihexadec-9enoyl, n-C16:1) [periplasm] + Phosphate [cytosol]. Phosphatidylethanolamine transport via ABC system (n-C16:1, periplasm), no gene assigned.
- H2O [cytosol] + Diphosphate [cytosol] -> H+ [periplasm] + 2 Phosphate [cytosol]. Inorganic diphosphatase (one proton translocation) (periplasm) (EC 3.6.1.1), no gene assigned.
- 3 Hydroxytetradecanoic acid [periplasm] <-> 3 Hydroxytetradecanoic acid [cytosol]. R 3 Hydroxy acid transport diffusion C140   periplasm, no gene assigned.